Cysteine and methionine metabolism in Gardnerella vaginalis JCP7672
Subsystem of 1261060.4 (emmamglass/bacterialvaginosis_interactions), a genome-scale metabolic model of Gardnerella vaginalis JCP7672. It holds 15 reactions and 16 genes.
The model file names no subsystems; reactions are grouped by the subsystem or pathway that their identifiers have in BiGG, VMH, KEGG or MetaCyc, so a group may be only a fragment of its pathway.
Gene identifiers with a prefix, such as gvg:HMPREF0421_20456, appear to be sequence matches in KEGG and can belong to other species.

1. L-Serine hydro-lyase (deaminating) (rxn00426_c), EC 4.3.1.17
   L-Serine <-> Dehydroalanine + H2O  (cytosol)
   Genes: gvg:HMPREF0421_20456

2. Serine Acetyltransferase (rxn27109_c), EC 2.3.1.30
   Acetyl-CoA + L-Serine <-> CoA + O-Acetyl-L-serine  (cytosol)
   Genes: gvh:HMPREF9231_0552 or mpl:Mpal_1220

3. Cysteine Synthase (rxn32343_c), EC 2.5.1.47, 2.5.1.65
   H2S + O-Acetyl-L-serine -> Acetate + L-Cysteine  (cytosol)
   Genes: gvh:HMPREF9231_0553 or pfla:Pflav_073950

4. CGT (rxn34671_c), EC 2.6.1.1, 2.6.1.3
   L-Glutamate + Mercaptopyruvate <-> 2-Oxoglutarate + L-Cysteine  (cytosol)
   Genes: gvh:HMPREF9231_1230

5. L-Cysteate:2-oxoglutarate aminotransferase (rxn33740_c), EC 2.6.1.1
   L-Cysteate + 2-Oxoglutarate <-> 3-Sulfopyruvate + L-Glutamate  (cytosol)
   Genes: gvh:HMPREF9231_1230

6. 3-Sulfino-L-Alanine:2-Oxoglutarate Aminotransferase (rxn33295_c), EC 2.6.1.1
   3-Sulfinoalanine + 2-Oxoglutarate <-> 3-Sulfinopyruvate + L-Glutamate  (cytosol)
   Genes: gvh:HMPREF9231_1230

7. 3-Mercaptolactate:NAD+ oxidoreductase (rxn02228_c), EC 1.1.1.27
   3-Mercaptolactate + NAD <-> Mercaptopyruvate + NADH + H+  (cytosol)
   Genes: gvg:HMPREF0421_20527 or gvh:HMPREF9231_0845

8. 5'-methylthioadenosine nucleosidase (rxn30734_c), EC 3.2.2.16, 3.2.2.9
   H2O + 5-Methylthioadenosine <-> 5-Methylthio-D-ribose + Adenine  (cytosol)
   Genes: gvg:HMPREF0421_20379 or gvh:HMPREF9231_1204

9. S-Adenosyl-L-homocysteine homocysteinylribohydrolase (rxn00143_c), EC 3.2.2.9
   H2O + S-Adenosyl-homocysteine <-> S-Ribosylhomocysteine + Adenine  (cytosol)
   Genes: gvg:HMPREF0421_20379 or gvh:HMPREF9231_1204

10. S-(5-deoxy-D-ribos-5-yl)-L-homocysteine homocysteine-lyase[(4S)-4,5-dihydroxypentan-2,3-dione-forming] (rxn14169_c), EC 4.4.1.21
   S-Ribosylhomocysteine -> N-(3-Oxododecanoyl)homoserine lactone + Homocysteine  (cytosol)
   Genes: gvg:HMPREF0421_20913

11. 5-Methyltetrahydropteroyltriglutamate---Homocysteine S-Methyltransferase (rxn35284_c), EC 2.1.1.14
   Homocysteine + 5-Methyltetrahydropteroyltri-L-glutamate -> L-Methionine + Tetrahydropteroyltri-L-glutamate  (cytosol)
   Genes: gvh:HMPREF9231_0819

12. Methionine Adenosyltransferase (rxn28979_c), EC 2.5.1.6
   H2O + ATP + L-Methionine -> Phosphate + PPi + S-Adenosyl-L-methionine + H+  (cytosol)
   Genes: gvh:HMPREF9231_0802

13. DNA (cytosine-5-)-methyltransferase (rxn35283_c), EC 2.1.1.37
   DNA cytosine + S-Adenosyl-L-methionine <-> S-Adenosyl-homocysteine + DNA 5-methylcytosine + H+  (cytosol)
   Genes: ank:AnaeK_3948

14. ADENOSYLHOMOCYSTEINASE-RXN (rxn33400_c), EC 3.3.1.1
   H2O + S-Adenosyl-homocysteine <-> Homocysteine + Adenosine  (cytosol)
   Genes: gvh:HMPREF9231_1173

15. 5-Methyltetrahydrofolate:L-homocysteine S-methyltransferase (rxn35345_c), EC 2.1.1.13
   5-Methyltetrahydrofolate + Homocysteine <-> L-Methionine + Tetrahydrofolate  (cytosol)
   Genes: daa:AKL17_2636